One subsystem of AGORA 1.03 Bacteroides eggerthii 1_2_48FAA, a genome-scale metabolic model of Bacteroides eggerthii 1_2_48FAA: 24 reactions and 30 genes.

- acetate + ATP + CoA -> Acetyl-CoA + AMP + Diphosphate in the cytosol. Acetyl Coenzyme A Synthetase (EC 6.2.1.1), encoded by 665953.3.peg.3101.
- S-Acetyldihydrolipoamide + CoA <-> Acetyl-CoA + dihydrolipoamide in the cytosol. pyruvate dehydrogenase (dihydrolipoamide) reversible (EC 2.3.1.12, 2.3.1.168), encoded by 665953.3.peg.1218 and 665953.3.peg.1219.
- dihydrolipoamide + NAD+ -> H+ + lipoamide + NADH in the cytosol. pyruvate dehydrogenase (dihydrolipoamide dehydrogenase), encoded by 665953.3.peg.1001 or (665953.3.peg.1216 and 665953.3.peg.1796).
- H+ + lipoamide + pyruvate -> S-Acetyldihydrolipoamide + CO2 in the cytosol. pyruvate dehydrogenase (lipoamide) (EC 1.2.4.1), no gene assigned.
- D-Glycerate 2-phosphate <-> H2O + Phosphoenolpyruvate in the cytosol. Enolase (EC 4.2.1.11), encoded by 665953.3.peg.3311.
- ADP + H+ + Phosphoenolpyruvate -> ATP + pyruvate in the cytosol. Pyruvate Kinase (EC 2.7.1.40), encoded by 665953.3.peg.2876.
- ATP + phosphate + pyruvate -> AMP + H+ + Phosphoenolpyruvate + Diphosphate in the cytosol. Pyruvate,phosphate dikinase. (EC 2.7.9.1), encoded by 665953.3.peg.2612.
- beta D-glucose <-> D-glucose in the cytosol. aldose 1-epimerase (glucose), reversible, encoded by 665953.3.peg.1890 or 665953.3.peg.3240 or 665953.3.peg.3253.
- ATP + D-glucose -> ADP + D-Glucose 6-phosphate + H+ in the cytosol. Hexokinase (D-Glucose:ATP) (EC 2.7.1.1, 2.7.1.2), encoded by 665953.3.peg.2039.
- D-Glucose 6-phosphate <-> beta-D-glucose 6-phosphate in the cytosol. alpha-D-Glucose 6-phosphate ketol-isomerase (EC 5.1.3.15, 5.3.1.9), encoded by 665953.3.peg.1899.
- beta-D-glucose 6-phosphate <-> D-Fructose 6-phosphate in the cytosol. beta-D-Glucose 6-phosphate ketol-isomerase (EC 5.3.1.9), encoded by 665953.3.peg.1899.
- ATP + D-Fructose 6-phosphate -> ADP + D-Fructose 1,6-bisphosphate + H+ in the cytosol. Phosphofructokinase (EC 2.7.1.11), encoded by 665953.3.peg.1826 or 665953.3.peg.3808 or 665953.3.peg.904.
- D-Fructose 1,6-bisphosphate <-> Dihydroxyacetone phosphate + Glyceraldehyde 3-phosphate in the cytosol. Fructose-Bisphosphate Aldolase (EC 4.1.2.13), encoded by 665953.3.peg.3299 or 665953.3.peg.3812.
- Dihydroxyacetone phosphate <-> Glyceraldehyde 3-phosphate in the cytosol. Triose-Phosphate Isomerase (EC 5.3.1.1), encoded by 665953.3.peg.1990.
- Glyceraldehyde 3-phosphate + NAD+ + phosphate <-> 3-Phospho-D-glyceroyl phosphate + H+ + NADH in the cytosol. Glyceraldehyde-3-Phosphate Dehydrogenase (EC 1.2.1.12, 1.2.1.59), encoded by 665953.3.peg.3959.
- 3-Phospho-D-glycerate + ATP <-> 3-Phospho-D-glyceroyl phosphate + ADP in the cytosol. Phosphoglycerate Kinase (EC 2.7.2.3), encoded by 665953.3.peg.98.
- D-Fructose 1,6-bisphosphate + H2O -> D-Fructose 6-phosphate + phosphate in the cytosol. Fructose-Bisphosphatase (EC 3.1.3.11), encoded by 665953.3.peg.599.
- D-Fructose 6-phosphate + Diphosphate -> D-Fructose 1,6-bisphosphate + H+ + phosphate in the cytosol. Pyrophosphate--fructose 6-phosphate 1-phosphotransferase, beta subunit (EC 2.7.1.90), encoded by 665953.3.peg.310.
- D-Glucose 6-phosphate <-> D-Fructose 6-phosphate in the cytosol. Glucose-6-Phosphate Isomerase (EC 5.3.1.9), encoded by 665953.3.peg.1899.
- beta D-Glucose 1-phosphate <-> beta-D-glucose 6-phosphate in the cytosol. phosphoglucomutase, encoded by 665953.3.peg.1904.
- D-Glucose 1-phosphate <-> D-Glucose 6-phosphate in the cytosol. Phosphoglucomutase (EC 5.4.2.2, 5.4.2.5, 5.4.2.8), encoded by 665953.3.peg.487.
- ATP + beta D-glucose -> ADP + beta-D-glucose 6-phosphate + H+ in the cytosol. ATPD-glucose 6-phosphotransferase, encoded by 665953.3.peg.126 or 665953.3.peg.2039 or 665953.3.peg.3592.
- ATP + D-Tagatose 6-phosphate -> ADP + H+ + D-Tagatose 1,6-biphosphate in the cytosol. Phosphofructokinase (EC 2.7.1.11, 2.7.1.144, 2.7.1.56), encoded by 665953.3.peg.1826 or 665953.3.peg.3808 or 665953.3.peg.904.
- D-Glycerate 2-phosphate <-> 3-Phospho-D-glycerate in the cytosol. Phosphoglycerate Mutase (EC 5.4.2.1, 5.4.2.11, 5.4.2.12), encoded by 665953.3.peg.3811 or 665953.3.peg.856.

Subsystem: Glycolysis/gluconeogenesis